# Tryptophan metabolism - Neisseria meningitidis FAM18 (serogroup C)
KEGG pathway nmc00380
Organism: Neisseria meningitidis FAM18 (serogroup C) (Prokaryotes > Bacteria > Betaproteobacteria > Neisseria)
The steps and any description are KEGG's general ones. This genome's genes are matched to them by orthology.
Class: Metabolism > Amino acid metabolism

Reactions
3-Hydroxyanthranilate => Cinnavalininate. 2 3-Hydroxyanthranilate + 4 Oxygen <=> Cinnavalininate + 2 Superoxide + 2 Hydrogen peroxide + 2 H+ (R02670, EC 1.11.1.6). Catalysed by catalase: katA (NMC0211).
2-Oxoadipate => Glutaryl-CoA. 2-Oxoadipate + CoA + NAD+ <=> Glutaryl-CoA + CO2 + NADH + H+ (R01933, EC 1.2.1.-). Catalysed by dihydrolipoyl dehydrogenase: lpdA2 (NMC0924), lpdA3 (NMC0933), lpdA (NMC1280); 2-oxoglutarate dehydrogenase E2 component (dihydrolipoamide succinyltransferase): sucB (NMC0932).
